A KEGG organism pathway
Organism: Vibrio sp. dhg (Prokaryotes > Bacteria > other Gammaproteobacteria > Vibrio)
Projected from a reference pathway through KEGG orthologs, so not all of it need apply to this organism.
Only part of this genome's gene assignments is listed here.

[Genes]
DBX26_01040: undecaprenyl-phosphate alpha-N-acetylglucosaminyl 1-phosphate transferase [K02851; EC 2.7.8.33, 2.7.8.35]

The pathway described above: O-Antigen repeat unit biosynthesis - Vibrio sp. dhg
KEGG pathway vid00542
Class: Metabolism > Glycan biosynthesis and metabolism
